Phenylalanine, tyrosine and tryptophan biosynthesis - Klebsiella sp. PCX
KEGG pathway klx00400
Organism: Klebsiella sp. PCX (Prokaryotes > Bacteria > Enterobacteria > Klebsiella)
Derived from the reference map by orthology, which does not show that the pathway is active here.
Only part of this genome's gene assignments is listed here.
Class: Metabolism > Amino acid metabolism

## Shikimate pathway, phosphoenolpyruvate + erythrose-4P => chorismate (module M00022, complete in this genome)
Step 1: Phosphoenolpyruvate + D-Erythrose 4-phosphate => 2-Dehydro-3-deoxy-D-arabino-heptonate 7-phosphate. Phosphoenolpyruvate + D-Erythrose 4-phosphate + H2O <=> 2-Dehydro-3-deoxy-D-arabino-heptonate 7-phosphate + Orthophosphate (R01826, EC 2.5.1.54). Catalysed by 3-deoxy-7-phosphoheptulonate synthase: aroG (GQR96_07485), aroH (GQR96_14410), aroF (GQR96_18535).
Step 2: 2-Dehydro-3-deoxy-D-arabino-heptonate 7-phosphate => 3-Dehydroquinate. 2-Dehydro-3-deoxy-D-arabino-heptonate 7-phosphate <=> 3-Dehydroquinate + Orthophosphate (R03083, EC 4.2.3.4). Catalysed by 3-dehydroquinate synthase: aroB (GQR96_22900).
Step 3: 3-Dehydroquinate <=> 3-Dehydroshikimate. 3-Dehydroquinate <=> 3-Dehydroshikimate + H2O (R03084, EC 4.2.1.10). Catalysed by 3-dehydroquinate dehydratase I: aroD (GQR96_03830); 3-dehydroquinate dehydratase II: aroQ (GQR96_22395).
Step 4: 3-Dehydroshikimate <=> Shikimate. Shikimate + NADP+ <=> 3-Dehydroshikimate + NADPH + H+ (R02413, EC 1.1.1.25). Catalysed by shikimate dehydrogenase: aroE (GQR96_22500).
Step 5: Shikimate => Shikimate 3-phosphate. ATP + Shikimate <=> ADP + Shikimate 3-phosphate (R02412, EC 2.7.1.71). Catalysed by shikimate kinase: aroL (GQR96_05155), aroK (GQR96_22905).
Step 6: Shikimate 3-phosphate <=> 5-O-(1-Carboxyvinyl)-3-phosphoshikimate. Phosphoenolpyruvate + Shikimate 3-phosphate <=> Orthophosphate + 5-O-(1-Carboxyvinyl)-3-phosphoshikimate (R03460, EC 2.5.1.19). Catalysed by 3-phosphoshikimate 1-carboxyvinyltransferase: aroA (GQR96_08370).
Step 7: 5-O-(1-Carboxyvinyl)-3-phosphoshikimate => Chorismate. 5-O-(1-Carboxyvinyl)-3-phosphoshikimate <=> Chorismate + Orthophosphate (R01714, EC 4.2.3.5). Catalysed by chorismate synthase: aroC (GQR96_17585).

## Tryptophan biosynthesis, chorismate => tryptophan (module M00023, complete in this genome)
Step 1: Chorismate => Anthranilate. Chorismate + Ammonia <=> Anthranilate + Pyruvate + H2O (R00985, EC 4.1.3.27). Catalysed by anthranilate synthase/phosphoribosyltransferase: trpD (GQR96_10100). Alternatively: Chorismate + L-Glutamine <=> Anthranilate + Pyruvate + L-Glutamate (R00986, EC 4.1.3.27). Catalysed by anthranilate synthase/phosphoribosyltransferase: trpD.
Step 2: Anthranilate <=> N-(5-Phospho-D-ribosyl)anthranilate. N-(5-Phospho-D-ribosyl)anthranilate + Diphosphate <=> Anthranilate + 5-Phospho-alpha-D-ribose 1-diphosphate (R01073, EC 2.4.2.18). Catalysed by anthranilate synthase/phosphoribosyltransferase: trpD.
Step 3: N-(5-Phospho-D-ribosyl)anthranilate <=> 1-(2-Carboxyphenylamino)-1-deoxy-D-ribulose 5-phosphate. Reaction R03509.
Step 4: 1-(2-Carboxyphenylamino)-1-deoxy-D-ribulose 5-phosphate <=> Indoleglycerol phosphate. Reaction R03508.
Step 5: Indoleglycerol phosphate <=> L-Tryptophan. L-Serine + Indoleglycerol phosphate <=> L-Tryptophan + D-Glyceraldehyde 3-phosphate + H2O (R02722, EC 4.2.1.20). Catalysed by tryptophan synthase alpha chain: trpA (GQR96_10085); tryptophan synthase beta chain: trpB (GQR96_10090).

## Phenylalanine biosynthesis, chorismate => phenylpyruvate => phenylalanine (module M00024, complete in this genome)
Step 1: Chorismate <=> Prephenate (R01715, EC 5.4.99.5). Catalysed by chorismate mutase / prephenate dehydratase: pheA (GQR96_18520); chorismate mutase / prephenate dehydrogenase: tyrA (GQR96_18530).
Step 2: Prephenate => Phenylpyruvate. Prephenate <=> Phenylpyruvate + H2O + CO2 (R01373, EC 4.2.1.51). Catalysed by chorismate mutase / prephenate dehydratase: pheA.
Step 3: Phenylpyruvate <=> L-Phenylalanine. L-Phenylalanine + 2-Oxoglutarate <=> Phenylpyruvate + L-Glutamate (R00694, EC 2.6.1.57, 2.6.1.9). Catalysed by histidinol-phosphate aminotransferase: hisC (GQR96_16315); aromatic-amino-acid transaminase: tyrB (GQR96_01430), GQR96_10560.

## Tyrosine biosynthesis, chorismate => HPP => tyrosine (module M00025, complete in this genome)
Step 1: Chorismate <=> Prephenate. Reaction R01715 (pheA, tyrA), as in step 1 of module M00024.
Step 2: Prephenate <=> 3-(4-Hydroxyphenyl)pyruvate. Prephenate + NAD+ <=> 3-(4-Hydroxyphenyl)pyruvate + CO2 + NADH + H+ (R01728, EC 1.3.1.12). Catalysed by chorismate mutase / prephenate dehydrogenase: tyrA.
Step 3: 3-(4-Hydroxyphenyl)pyruvate <=> L-Tyrosine. L-Tyrosine + 2-Oxoglutarate <=> 3-(4-Hydroxyphenyl)pyruvate + L-Glutamate (R00734, EC 2.6.1.57, 2.6.1.9). Catalysed by histidinol-phosphate aminotransferase: hisC; aromatic-amino-acid transaminase: tyrB, GQR96_10560.

## Further reactions
* Prephenate => L-Arogenate. Oxaloacetate + L-Arogenate <=> L-Aspartate + Prephenate (R01731, EC 2.6.1.57). Catalysed by aromatic-amino-acid transaminase: tyrB, GQR96_10560.
* L-Arogenate => L-Phenylalanine. L-Arogenate <=> L-Phenylalanine + H2O + CO2 (R00691, EC 4.2.1.51). Catalysed by chorismate mutase / prephenate dehydratase: pheA.
* Indoleglycerol phosphate <=> Indole. Indoleglycerol phosphate <=> Indole + D-Glyceraldehyde 3-phosphate (R02340, EC 4.2.1.20). Catalysed by tryptophan synthase alpha chain: trpA; tryptophan synthase beta chain: trpB.
* Indole => L-Tryptophan. L-Serine + Indole <=> L-Tryptophan + H2O (R00674, EC 4.2.1.20). Catalysed by tryptophan synthase alpha chain: trpA; tryptophan synthase beta chain: trpB.

## Modules complete in this genome
* Shikimate pathway, phosphoenolpyruvate + erythrose-4P => chorismate (M00022)
* Tryptophan biosynthesis, chorismate => tryptophan (M00023)
* Phenylalanine biosynthesis, chorismate => phenylpyruvate => phenylalanine (M00024)
* Tyrosine biosynthesis, chorismate => HPP => tyrosine (M00025)
